A KEGG organism pathway
Organism: Zymomonas mobilis subsp. mobilis ATCC 10988 (Prokaryotes > Bacteria > Alphaproteobacteria > Zymomonas)
The steps and any description are KEGG's general ones. This genome's genes are matched to them by orthology.

Reaction sequence 1 (genes listed for only part of it)
Step 1: Chorismate <=> 4-Hydroxybenzoate. Reaction R01302. No gene is listed for this step.
Step 2: 4-Hydroxybenzoate + all-trans-Polyprenyl diphosphate => 4-Hydroxy-3-polyprenylbenzoate. all-trans-Polyprenyl diphosphate + 4-Hydroxybenzoate <=> 4-Hydroxy-3-polyprenylbenzoate + Diphosphate (R05000, EC 2.5.1.39). Catalysed by 4-hydroxybenzoate polyprenyltransferase: Zmob_1689.
Step 3: 4-Hydroxy-3-polyprenylbenzoate => 2-Polyprenylphenol. Reaction R04985. No gene is listed for this step.
Step 4: 2-Polyprenylphenol => 2-Polyprenyl-6-hydroxyphenol. Reaction R08768. No gene is listed for this step.
Step 5: 2-Polyprenyl-6-hydroxyphenol => 2-Polyprenyl-6-methoxyphenol. 2-Polyprenyl-6-hydroxyphenol + S-Adenosyl-L-methionine <=> 2-Polyprenyl-6-methoxyphenol + S-Adenosyl-L-homocysteine (R08769, EC 2.1.1.222). Catalysed by 2-polyprenyl-6-hydroxyphenyl methylase / 3-demethylubiquinone-9 3-methyltransferase: Zmob_1485.
Step 6: 2-Polyprenyl-6-methoxyphenol => 2-Methoxy-6-all-trans-polyprenyl-1,4-benzoquinol. 2-Polyprenyl-6-methoxyphenol + Oxygen <=> 2-Methoxy-6-all-trans-polyprenyl-1,4-benzoquinol + H2O (R12658, EC 1.14.13.-). Catalysed by 2-octaprenyl-6-methoxyphenol hydroxylase: Zmob_1436.
Step 7: 2-Methoxy-6-all-trans-polyprenyl-1,4-benzoquinol => 5-Methoxy-2-methyl-3-(all-trans-polyprenyl)benzene-1,4-diol. S-Adenosyl-L-methionine + 2-Methoxy-6-all-trans-polyprenyl-1,4-benzoquinol <=> S-Adenosyl-L-homocysteine + 5-Methoxy-2-methyl-3-(all-trans-polyprenyl)benzene-1,4-diol (R09737, EC 2.1.1.201). Catalysed by demethylmenaquinone methyltransferase / 2-methoxy-6-polyprenyl-1,4-benzoquinol methylase: Zmob_0142.
Step 8: 5-Methoxy-2-methyl-3-(all-trans-polyprenyl)benzene-1,4-diol => 3-Demethylubiquinol. 5-Methoxy-2-methyl-3-(all-trans-polyprenyl)benzene-1,4-diol + Reduced acceptor + Oxygen <=> 3-Demethylubiquinol + Acceptor + H2O (R12067, EC 1.14.99.60). Catalysed by 3-demethoxyubiquinol 3-hydroxylase: Zmob_1471.
Step 9: 3-Demethylubiquinol => Ubiquinol. S-Adenosyl-L-methionine + 3-Demethylubiquinol <=> S-Adenosyl-L-homocysteine + Ubiquinol (R12657, EC 2.1.1.64). Catalysed by 2-polyprenyl-6-hydroxyphenyl methylase / 3-demethylubiquinone-9 3-methyltransferase: Zmob_1485.

Further reactions
- Demethylmenaquinol => Menaquinol. Demethylmenaquinol + S-Adenosyl-L-methionine <=> Menaquinol + S-Adenosyl-L-homocysteine (R09736, EC 2.1.1.163). Catalysed by demethylmenaquinone methyltransferase / 2-methoxy-6-polyprenyl-1,4-benzoquinol methylase: Zmob_0142.
- Phylloquinone => Phylloquinol. Phylloquinone + NADH + H+ <=> Phylloquinol + NAD+ (R03816, EC 1.6.5.2). Catalysed by NAD(P)H dehydrogenase (quinone): Zmob_0018.
- Links 2-Polyprenyl-3-methyl-6-methoxy-1,4-benzoquinone and 2-Polyprenyl-3-methyl-5-hydroxy-6-methoxy-1,4-benzoquinone. 2-Polyprenyl-3-methyl-6-methoxy-1,4-benzoquinone + Reduced acceptor + Oxygen <=> 2-Polyprenyl-3-methyl-5-hydroxy-6-methoxy-1,4-benzoquinone + Acceptor + H2O (R08775, EC 1.14.13.-). Catalysed by 3-demethoxyubiquinol 3-hydroxylase: Zmob_1471.
- Menaquinone => Menaquinol. Menaquinone + H+ + NADH <=> Menaquinol + NAD+ (R02964, EC 1.6.5.2). Catalysed by NAD(P)H dehydrogenase (quinone): Zmob_0018.
- 2-Polyprenyl-6-methoxyphenol + Oxygen <=> 2-Polyprenyl-6-methoxy-1,4-benzoquinone + H2O (R08773, EC 1.14.13.-). Catalysed by 2-octaprenyl-6-methoxyphenol hydroxylase: Zmob_1436.
- 2-Polyprenyl-6-methoxy-1,4-benzoquinone + S-Adenosyl-L-methionine <=> 2-Polyprenyl-3-methyl-6-methoxy-1,4-benzoquinone + S-Adenosyl-L-homocysteine (R08774). Catalysed by demethylmenaquinone methyltransferase / 2-methoxy-6-polyprenyl-1,4-benzoquinol methylase: Zmob_0142.

The pathway described above: Ubiquinone and other terpenoid-quinone biosynthesis - Zymomonas mobilis subsp. mobilis ATCC 10988
KEGG pathway zmm00130
Class: Metabolism > Metabolism of cofactors and vitamins

Ubiquinone (UQ), also called coenzyme Q, and plastoquinone (PQ) are electron carriers in oxidative phosphorylation and photosynthesis, respectively. The quinoid nucleus of ubiquinone is derived from the shikimate pathway; 4-hydroxybenzoate is directly formed from chorismate in bacteria, while it can be formed from either chorismate or tyrosine in yeast. The following biosynthesis of terpenoid moiety involves reactions of prenylation, decarboxylation, and three hydroxylations alternating with three methylations. The order of these reactions are somewhat different between bacteria and yeast. Phylloquinone (vitamin K1), menaquinone (vitamin K2), and tocopherol (vitamin E) are fat-soluble vitamins. Phylloquinone is a compound present in all photosynthetic plants serving as a cofactor for photosystem I-mediated electron transport. Menaquinone is an obligatory component of the electron-transfer pathway in bacteria.
